One subsystem of W289_S348.asm1 (Gibbons-Lab/2023_cdiff_venturelli), a genome-scale metabolic model of an organism or community that the file does not name: 3 reactions and 1 gene.
The model file names no subsystems; reactions are grouped by the subsystem or pathway that their identifiers have in BiGG, VMH, KEGG or MetaCyc, so a group may be only a fragment of its pathway.

1. 2 4 dienoyl CoA reductase
   2 trans 4 cis decadienoyl CoA + H+ + NADPH → Trans-Dec-2-enoyl-CoA + NADP+  (cytosol)
   Genes: W289_S348_k141_34_11

2. Fatty acid oxidation (n-C16:0)
   ATP + 8 CoA + 7 FAD + 7 H2O + Hexadecanoate (n-C16:0) + 7 NAD+ → 8 Acetyl-CoA + AMP + 7 FADH2 + 7 H+ + 7 NADH + Diphosphate  (cytosol)

3. Fatty acid synthase  n C181
   4 H+ + Hexadecanoate (n-C16:0) + Malonyl CoA + 3 NADPH + O2 → CO2 + CoA + 3 H2O + 3 NADP+ + Octadecenoate (n-C18:1)  (cytosol)

Subsystem: Fatty Acid Metabolism